De Novo Triacylglycerol Biosynthesis TG(21:0/18:0/a-25:0) (SMP0109543, PW110586)

Organism: Bos taurus
Category: Metabolic
Propagated by homology from PW036322

Description
A triglyceride (TG, triacylglycerol, TAG, or triacylglyceride) is an ester derived from glycerol and three fatty acids. Triglycerides are the main constituents of body fat in humans and other animals, as well as vegetable fat. They are also present in the blood to enable the bidirectional transference of adipose fat and blood glucose from the liver, and are a major component of human skin oils (Wikipedia). De novo biosynthesis of triglycerides is also known as the phosphatidic acid pathway, and it is mainly associated with the liver and adipose tissue. All membrane-localized enzymes are coloured dark green in the image. First, dihydroxyacetone phosphate (or glycerone phosphate) from glycolysis is used by the cytosolic enzyme glycerol-3-phosphate dehydrogenase [NAD(+)] to synthesize sn-glycerol 3-phosphate. Second, the mitochondrial outer membrane enzyme glycerol-3-phosphate acyltransferase esterifies an acyl-group to the sn-1 position of sn-glycerol 3-phosphate to form 1-acyl-sn-glycerol 3-phosphate (lysophosphatidic acid or LPA). The next three steps are localized to the endoplasmic reticulum membrane. The enzyme 1-acyl-sn-glycerol-3-phosphate acyltransferase converts LPA into phosphatidic acid (1,2-diacyl-sn-glycerol 3-phosphate) by esterifying an acyl-group to the sn-2 position of the glycerol backbone. Next, magnesium-dependent phosphatidate phosphatase catalyzes the conversion of phosphatidic acid into diacylglycerol. Last, the enzyme diacylglycerol O-acyltransferase synthesizes triacylglycerol from diacylglycerol and a fatty acyl-CoA.

Reactions
1. NADH + Dihydroxyacetone phosphate + Hydrogen Ion => NAD + Glycerol 3-phosphate; catalysed by Glycerol-3-phosphate dehydrogenase [NAD(+)], cytoplasmic (GPD1)
2. Heneicosanoyl-CoA + Glycerol 3-phosphate => Coenzyme A + LPA(21:0/0:0); catalysed by Dihydroxyacetone phosphate acyltransferase (GNPAT)
3. Transport: LPA(21:0/0:0) [Mitochondrial Outer Membrane] => LPA(21:0/0:0) [Endoplasmic Reticulum Membrane]
4. Stearoyl-CoA + LPA(21:0/0:0) => Coenzyme A + PA(21:0/18:0); catalysed by 1-acyl-sn-glycerol-3-phosphate acyltransferase alpha (AGPAT1)
5. Water + PA(21:0/18:0) => DG(21:0/18:0/0:0) + Phosphate; catalysed by Lipin 1 (LPIN1)
6. DG(21:0/18:0/0:0) + Anteisopentacosanoyl-CoA => Coenzyme A + TG(21:0/18:0/a-25:0); catalysed by Diacylglycerol O-acyltransferase 1 (DGAT1)

Linked pathways
Glycolysis via Dihydroxyacetone phosphate

Proteins
Glycerol-3-phosphate dehydrogenase [NAD(+)], cytoplasmic (GPD1, Q5EA88); Dihydroxyacetone phosphate acyltransferase (GNPAT, A4IF87); Lipin 1 (LPIN1, E1BPE8); Diacylglycerol O-acyltransferase 1 (DGAT1, Q8MK44); 1-acyl-sn-glycerol-3-phosphate acyltransferase alpha (AGPAT1, Q95JH2)

Metabolites
Anteisopentacosanoyl-CoA; Coenzyme A; DG(21:0/18:0/0:0); Dihydroxyacetone phosphate; Glycerol 3-phosphate; Heneicosanoyl-CoA; Hydrogen Ion; LPA(21:0/0:0); NAD; NADH; PA(21:0/18:0); Phosphate; Stearoyl-CoA; TG(21:0/18:0/a-25:0); Water

References
PMID 8944226